Glycerolipid metabolism in Methylocystis bryophila
Subsystem of mbry_add_bio_from_modelseed (xinlia/BuildGEM), a genome-scale metabolic model of Methylocystis bryophila. It holds 6 reactions.
The model file names no subsystems; reactions are grouped by the subsystem or pathway that their identifiers have in BiGG, VMH, KEGG or MetaCyc, so a group may be only a fragment of its pathway.

1. Triacylglycerol acylhydrolase, EC 3.1.1.3
   Triglyceride + H2O => 1,2-Diacyl-sn-glycerol + H+ + Fatty acid  (cytosol)

2. 1,2-diacyl-sn-glycerol acylhydrolase
   H2O + 1,2-Diacyl-sn-glycerol => Glyceride + H+ + Fatty acid  (cytosol)

3. acyl-CoA:1-acyl-sn-glycerol-3-phosphate 2-O-acyltransferase, EC 2.3.1.51
   1,2-diacyl-sn-glycerol 3-phosphate + CoA + 2 H+ => 1-Acyl-sn-glycerol 3-phosphate + Acyl-CoA  (cytosol)

4. ATP:glycerol 3-phosphotransferase, EC 2.7.1.30
   Glycerol + ATP => Glycerol-3-phosphate + ADP + H+  (cytosol)

5. Glycerol:NADP+ oxidoreductase, EC 1.1.1.2, 1.1.1.21, 1.1.1.372
   NADP + Glycerol <=> NADPH + H+ + D-Glyceraldehyde  (cytosol)

6. D-Glyceraldehyde:NAD+ oxidoreductase, EC 1.2.1.3
   H2O + NAD + D-Glyceraldehyde <=> NADH + 2 H+ + Glycerate  (cytosol)